Nucleotide excision repair - Streptacidiphilus sp. PB12-B1b
KEGG pathway stpz03420
Organism: Streptacidiphilus sp. PB12-B1b (Prokaryotes > Bacteria > Actinomycetota > Kitasatosporales)
Projected from a reference pathway through KEGG orthologs, so not all of it need apply to this organism.
Only part of this genome's gene assignments is listed here.
Class: Genetic Information Processing > Replication and repair

## Genes
  uvrB (GXW83_25915): excinuclease ABC subunit B [K03702]
